EMBL GEMs Bacillus amyloliquefaciens DSM 7: Pyruvate metabolism
Organism: Bacillus amyloliquefaciens DSM 7
8 reactions and 6 genes.
The model file names no subsystems; reactions are grouped by the subsystem or pathway that their identifiers have in BiGG, VMH, KEGG or MetaCyc, so a group may be only a fragment of its pathway.

1. Acetate kinase, EC 2.7.2.15
   Acetate + ATP <-> Acetyl phosphate + ADP  (cytosol)
   Genes: WP_013353177.1

2. Phosphotransacetylase, EC 2.3.1.8
   Acetyl-CoA + Phosphate <-> Acetyl phosphate + CoA  (cytosol)
   Genes: WP_013353978.1

3. Acetyl-CoA synthetase, EC 6.2.1.1
   Acetate + ATP + CoA -> Acetyl-CoA + AMP + Diphosphate  (cytosol)
   Genes: WP_013353204.1

4. D-Lactaldehyde NAD+ oxidoreductase (glutathione-formylating)
   Reduced glutathione + D-Lactaldehyde + NAD+ <-> H+ + (R)-S-Lactoylglutathione + NADH  (cytosol)

5. D-lactate dehydrogenase, EC 1.1.1.28
   D-Lactate + NAD+ <-> H+ + NADH + Pyruvate  (cytosol)

6. Oxaloacetate decarboxylase, EC 4.1.1.3
   H+ + Oxaloacetate -> CO2 + Pyruvate  (cytosol)
   Genes: WP_013352468.1

7. Alcohol dehydrogenase  reverse rxn  acetaldehyde   ethanol, EC 1.1.1.71
   Acetaldehyde + H+ + NADH -> Ethanol + NAD+  (cytosol)
   Genes: WP_013352392.1

8. Alcohol dehydrogenase (ethanol), EC 1.1.1.71
   Ethanol + NAD+ <-> Acetaldehyde + H+ + NADH  (cytosol)
   Genes: WP_013351174.1 or WP_013352392.1

Genes: WP_013353177.1, WP_013353204.1, WP_013352392.1, WP_013351174.1, WP_013352468.1, WP_013353978.1